Vitamin B6 metabolism in Lacticaseibacillus rhamnosus
Subsystem of Lactobacillus rhamnosus strain Lrh6 (Tjmoutinho/Lactobacillus), a genome-scale metabolic model of Lacticaseibacillus rhamnosus. It holds 6 reactions and 4 genes.
The model file names no subsystems; reactions are grouped by the subsystem or pathway that their identifiers have in BiGG, VMH, KEGG or MetaCyc, so a group may be only a fragment of its pathway.

reaction | equation | compartment | EC | gene rule | PMID
rxn01331_c: D-erythrose 4-phosphate:NAD+ oxidoreductase | H2O + NAD + D-Erythrose4-phosphate => NADH + 2 H+ + 4-Phosphoerythronate | cytosol | 1.2.1.72 | 47715_._153_._peg_._152 | -
rxn00124_c: ATP:pyridoxal 5'-phosphotransferase | ATP + Pyridoxal <=> ADP + Pyridoxal phosphate + H+ | cytosol | 2.7.1.35 | 47715_._153_._peg_._2426 or 47715_._153_._peg_._1404 | -
rxn03446_c: O-Phospho-4-hydroxy-L-threonine phospho-lyase (adding water) | H2O + 4-(Phosphonooxy)-threonine => Phosphate + 4-Hydroxy-L-threonine | cytosol | 4.2.3.1 | 47715_._153_._peg_._1405 | -
rxn01396_c: ATP:pyridoxine 5'-phosphotransferase | ATP + Pyridoxol <=> ADP + H+ + Pyridoxine phosphate | cytosol | 2.7.1.-, 2.7.1.35 | 47715_._153_._peg_._2426 or 47715_._153_._peg_._1404 | -
rxn01807_c: ATP:pyridoxal 5'-phosphotransferase | ATP + PM <=> ADP + H+ + Pyridoxamine phosphate | cytosol | 2.7.1.35 | 47715_._153_._peg_._2426 or 47715_._153_._peg_._1404 | -
rxn05144_c: Pyridoxal 5-phosphate synthase | L-Glutamine + Glyceraldehyde3-phosphate + D-Ribulose5-phosphate => 3 H2O + Phosphate + Pyridoxal phosphate + L-Glutamate + H+ | cytosol | - | - | -

Genes: 47715_._153_._peg_._152, 47715_._153_._peg_._2426, 47715_._153_._peg_._1404, 47715_._153_._peg_._1405